AGORA2 Salmonella enterica subsp enterica serovar Heidelberg str 41565: NAD metabolism
Organism: Salmonella enterica subsp enterica serovar Heidelberg str 41565
21 reactions and 30 genes.

reaction | equation | compartment | EC | gene rule | PMID
ASPO1: L-aspartate oxidase | L-aspartate + H2O + O2 → Hydrogen peroxide + Ammonium + Oxaloacetate | cytosol | 1.4.3.16 | SEEH1565_RS49295 or WP_000989177.1 | -
ASPO5: L-aspartate oxidase | L-aspartate + Fumarate → H+ + Iminoaspartate + Succinate | cytosol | 1.4.3.16 | - | -
QULNS: quinolinate synthase | Dihydroxyacetone phosphate + Iminoaspartate → 2 H2O + phosphate + quinolinate(2-) | cytosol | 4.1.99.- | 1128963.3.3497.peg or 1128963.3.3498.peg | -
NNDPR: Nicotinate-Nucleotide Diphosphorylase (Carboxylating) | 2 H+ + 5-Phospho-alpha-D-ribose 1-diphosphate + quinolinate(2-) → CO2 + Nicotinate D-ribonucleotide + Diphosphate | cytosol | 2.4.2.19 | 1128963.3.510.peg | -
NNATr: Nicotinate-Nucleotide Adenylyltransferase | ATP + H+ + Nicotinate D-ribonucleotide → Deamino-NAD+ + Diphosphate | cytosol | 2.7.7.1, 2.7.7.18 | 1128963.3.653.peg | -
NADS1: NAD synthase (nh3) | ATP + Deamino-NAD+ + Ammonium → AMP + H+ + NAD+ + Diphosphate | cytosol | 6.3.1.5, 6.3.5.1 | 1128963.3.1223.peg | -
NADS2: NAD Synthase (Glutamine-Hydrolysing) | ATP + Deamino-NAD+ + L-glutamine + H2O → AMP + L-glutamate + H+ + NAD+ + Diphosphate | cytosol | 6.3.5.1 | WP_000970046.1 | -
r0584: Deamino-NAD+ Nucleotidohydrolase | Deamino-NAD+ + H2O ⇌ AMP + 2 H+ + Nicotinate D-ribonucleotide | cytosol | 3.6.1.9 | WP_000750754.1 | -
NNDMBRT: Nicotinate-nucleotide dimethylbenzimidazole phosphoribosyltransferase | 5,6-Dimethylbenzimidazole + Nicotinate D-ribonucleotide → N1-(5-Phospho-alpha-D-ribosyl)-5,6-dimethylbenzimidazole + H+ + Nicotinate | cytosol | 2.4.2.21 | SEEH1565_RS30490 or WP_001193983.1 | -
NAPRT: NAPRTase | H+ + Nicotinate + 5-Phospho-alpha-D-ribose 1-diphosphate → Nicotinate D-ribonucleotide + Diphosphate | cytosol | 2.4.2.11 | WP_000191413.1 or SEEH1565_RS34315 | -
NT5C: Nicotinate D-Ribonucleotide Phosphohydrolase | H2O + Nicotinate D-ribonucleotide → Nicotinate D-ribonucleoside + phosphate | cytosol | 3.1.3.-, 3.1.3.5 | SEEH1565_RS41430 or SEEH1565_RS42655 | -
NP1_r: nucleotide phosphatase | H+ + Nicotinate + alpha-D-Ribose 1-phosphate ⇌ Nicotinate D-ribonucleoside + phosphate | cytosol | 2.4.2.1 | SEEH1565_RS29930 or (WP_000224870.1 or WP_001119748.1) | -
ASPO6: L-aspartate oxidase | L-aspartate + O2 → Hydrogen peroxide + H+ + Iminoaspartate | cytosol | 1.4.3.16 | 1128963.3.4968.peg | -
NADDP: NAD diphosphatase | H2O + NAD+ → AMP + 2 H+ + NMN | cytosol | 3.6.1.22, 3.6.1.9 | WP_000750754.1 | -
NMNAT: nicotinamide-nucleotide adenylyltransferase | ATP + H+ + NMN → NAD+ + Diphosphate | cytosol | 2.7.7.1, 2.7.7.18 | SEEH1565_RS29880 or SEEH1565_RS29420 | -
NMNPH: NMN phosphatase | ADP + H+ + NMN → ATP + N-Ribosylnicotinamide | cytosol | 3.1.3.2 | SEEH1565_RS29880 or SEEH1565_RS44770 | -
PNP: Purine-Nucleoside Phosphorylase | phosphate + N-Ribosylnicotinamide ⇌ H+ + Nicotinamide + alpha-D-Ribose 1-phosphate | cytosol | 2.4.2.-, 2.4.2.1 | SEEH1565_RS29930 or (WP_000224870.1 or WP_001119748.1) | -
NNAM: nicotinamidase | H2O + Nicotinamide → Nicotinate + Ammonium | cytosol | 3.5.1.19 | SEEH1565_RS32305 | -
NADK: NAD Kinase | ATP + NAD+ → ADP + H+ + NADP+ | cytosol | 2.7.1.23 | SEEH1565_RS50505 or SEEH1565_RS38805 | -
NADK2: NAD kinase (dTTP) | dTTP + NAD+ → dTDP + H+ + NADP+ | cytosol | 2.7.1.23 | SEEH1565_RS50505 or SEEH1565_RS38805 | -
THD1: NAD(P) transhydrogenase (B-specific) | NAD+ + NADPH ⇌ NADH + NADP+ | cytosol | 1.6.1.1 | (WP_001120791.1 or SEEH1565_RS42585) or SEEH1565_RS34010 or (SEEH1565_RS34005 or WP_000014056.1) | -

Genes: SEEH1565_RS49295, WP_000989177.1, 1128963.3.4968.peg, WP_000750754.1, SEEH1565_RS50505, SEEH1565_RS38805, 1128963.3.1223.peg, WP_000970046.1, WP_000191413.1, SEEH1565_RS34315, SEEH1565_RS29880, SEEH1565_RS29420, SEEH1565_RS44770, SEEH1565_RS32305, 1128963.3.653.peg, SEEH1565_RS30490, WP_001193983.1, 1128963.3.510.peg, SEEH1565_RS29930, WP_000224870.1, WP_001119748.1, SEEH1565_RS41430, SEEH1565_RS42655, 1128963.3.3497.peg, 1128963.3.3498.peg, WP_001120791.1, SEEH1565_RS42585, SEEH1565_RS34010, SEEH1565_RS34005, WP_000014056.1